TCA cycle II (plants and fungi) in an organism or community that the file does not name
Subsystem of 2_gapfilling_blastp (AuReMe/MeneVal), a genome-scale metabolic model of an organism or community that the file does not name. It holds 8 reactions and 32 genes.

1. 2-oxoglutarate dehydrogenase complex
   2-oxoglutarate + CoA + NAD+ -> succinyl-CoA + CO2 + NADH  (cytosol)
   Genes: (c0803) or (c0804) or (c0145) or (c5032) or (c5035)

2. Succinyl-CoA synthetase
   succinate + CoA + ATP <-> succinyl-CoA + ADP + phosphate  (cytosol)
   Genes: (c0806) or (c0805) or (c5036) or (c5037) or (c0806 and c5037)

3. Fumarate hydratase class II
   (S)-malate <-> H2O + fumarate  (cytosol)
   Genes: (c2003) or (c2004) or (c5127)

4. Succinate dehydrogenase flavoprotein subunit
   an electron-transfer quinone + succinate <-> an electron-transfer quinol + fumarate  (cytosol)
   Genes: (c5241) or (c5242) or (c0802) or (c0801) or (c0131) or (c0798) or (c5239) or (c0800) or (c5240)

5. NAD-dependent malic enzyme
   (S)-malate + NAD+ <-> oxaloacetate + NADH + H+  (cytosol)
   Genes: (c2751) or (c0885) or (c4396) or (c1912) or (c3991)

6. Citrate synthase
   acetyl-CoA + H2O + oxaloacetate -> citrate + CoA + H+  (cytosol)
   Genes: (c0452) or (c0796) or (c0797)

7. Aconitate hydratase 2
   citrate <-> cis-aconitate + H2O  (cytosol)
   Genes: (c0848) or (c1745) or (c0147)

8. cis-aconitate hydratase
   cis-aconitate + H2O <-> D-threo-isocitrate  (cytosol)
   Genes: (c0848) or (c1745) or (c0147)